One subsystem of AGORA2 Enterococcus faecalis ATCC 10100, a genome-scale metabolic model of Enterococcus faecalis ATCC 10100, version 2.01: 5 reactions and 6 genes.

1. GD1b synthase
   CMP-N-acetyl-beta-neuraminate(2-) + ganglioside GM1 ⇌ CMP + GD1b + H+  (cytosol)
   Genes: WOW_RS08335

2. GD2 synthase
   N-Acetyl-D-galactosaminyl-1,4-beta-N-acetylneuraminyl-2,3-alpha-D- galactosyl-1,4-beta-D-glucosylceramide + CMP-N-acetyl-beta-neuraminate(2-) ⇌ CMP + GD2 + H+  (cytosol)
   Genes: WOW_RS08335

3. GQ1 synthase
   CMP-N-acetyl-beta-neuraminate(2-) + GT1a ⇌ CMP + GQ1 + H+  (cytosol)
   Genes: WOW_RS08335

4. GT1b synthase
   CMP-N-acetyl-beta-neuraminate(2-) + N-acetylneuraminosyl-D-galactosyl-N-acetyl-D-galactosaminyl-(N-acetylneuraminosyl)-D-galactosyl-D-glucosylceramide dianion ⇌ CMP + GT1b + H+  (cytosol)
   Genes: WOW_RS08335

5. Sialidase, Cytosol (Neu2)
   GT1b + H2O → N-acetylneuraminate + GD1b  (cytosol)
   Genes: WOW_RS09655 or WOW_RS08525 or WP_002391620.1 or WOW_RS09680 or WOW_RS11180
   MetaNetX MNXR85310

Subsystem: O-glycan degradation